Butanoate metabolism in an organism or community that the file does not name
Subsystem of SRR9274680.asm1 (Gibbons-Lab/2021_microbiome_course_data), a genome-scale metabolic model of an organism or community that the file does not name. It holds 14 reactions and 9 genes.
The model file names no subsystems; reactions are grouped by the subsystem or pathway that their identifiers have in BiGG, VMH, KEGG or MetaCyc, so a group may be only a fragment of its pathway.

reaction | equation | compartment | EC | gene rule | PMID
Alcohol dehydrogenase (butanol) NADP depnedent | Butanol + Nicotinamide adenine dinucleotide phosphate -> Butanal + H+ + Nicotinamide adenine dinucleotide phosphate - reduced | cytosol | 1.1.1.-, 1.1.1.1, 1.1.1.188, 1.1.1.2, 1.1.1.21 | k141_65_17 | -
Butanol synthase | Butanal + H+ + Nicotinamide adenine dinucleotide - reduced <-> 1-Butanol + Nicotinamide adenine dinucleotide | cytosol | 1.1.1.- | k141_65_17 | -
Butanol synthase (NADPH) | Butanal + H+ + Nicotinamide adenine dinucleotide phosphate - reduced -> 1-Butanol + Nicotinamide adenine dinucleotide phosphate | cytosol | 1.1.1.-, 1.1.1.1, 1.1.1.188, 1.1.1.2, 1.1.1.21 | k141_65_110 or k141_65_17 | -
3-HYDROXYBUTYRATE-DEHYDROGENASE-RXN | (R)-3-Hydroxybutanoate + Nicotinamide adenine dinucleotide <-> Acetoacetate + H+ + Nicotinamide adenine dinucleotide - reduced | cytosol | 1.1.1.30 | k141_48_64 | -
BNOCA | Butanoyl-CoA + H+ + Nicotinamide adenine dinucleotide phosphate - reduced -> Butanal + Coenzyme A + Nicotinamide adenine dinucleotide phosphate | cytosol | - | k141_65_17 | -
Butyryl-coA reductase (NADH) | Butanoyl-CoA + H+ + Nicotinamide adenine dinucleotide - reduced -> Butanal + Coenzyme A + Nicotinamide adenine dinucleotide | cytosol | 1.2.1.10, 1.2.1.57, 1.2.1.87 | k141_65_17 | -
R R  butanediol dehydrogenase | R R 2 3 Butanediol + Nicotinamide adenine dinucleotide <-> R Acetoin + H+ + Nicotinamide adenine dinucleotide - reduced | cytosol | 1.1.1.4 | k141_65_13 | -
Acetoin dehydrogenase | R Acetoin + Nicotinamide adenine dinucleotide -> Diacetyl + H+ + Nicotinamide adenine dinucleotide - reduced | cytosol | 1.1.1.303 | k141_75_5 | -
Acetoin dehydrogenase | R Acetoin + Nicotinamide adenine dinucleotide phosphate -> Diacetyl + H+ + Nicotinamide adenine dinucleotide phosphate - reduced | cytosol | - | k141_75_5 | -
3-Hydroxybutanoyl-CoA:NADP+ oxidoreductase | Acetoacetyl-CoA + H+ + Nicotinamide adenine dinucleotide phosphate - reduced <-> (S)-3-Hydroxybutanoyl-CoA + Nicotinamide adenine dinucleotide phosphate | cytosol | 1.1.1.157, 1.1.1.35 | k141_18_26 | -
HCO3 equilibration reaction | CO2 + H2O <-> H+ + Bicarbonate | cytosol | 4.2.1.1 | k141_77_5 (can also be spontaneous) | -
HMGL_2 | Hydroxymethylglutaryl CoA -> Acetoacetate + Acetyl-CoA | cytosol | - | k141_18_26 | -
AAAN | Acetaldehyde + Acetyl-CoA + H+ + Nicotinamide adenine dinucleotide - reduced <-> S-acetoin + Coenzyme A + Nicotinamide adenine dinucleotide | cytosol | - | k141_85_5 | -
Phosphate butyryltransferase | Butanoyl-CoA + Phosphate <-> Butanoyl phosphate + Coenzyme A | cytosol | 2.3.1.19 | k141_84_7 | -